Lactobacillus reuteri JCM 1112 (Tjmoutinho/Lactobacillus): Glycerophospholipid metabolism
Organism: Limosilactobacillus reuteri subsp. reuteri JCM 1112 = DSM 20016
9 reactions and 6 genes.
The model file names no subsystems; reactions are grouped by the subsystem or pathway that their identifiers have in BiGG, VMH, KEGG or MetaCyc, so a group may be only a fragment of its pathway.

reaction | equation | compartment | EC | gene rule | PMID
sn-Glycero-3-phosphocholine glycerophosphohydrolase | H2O + Glycerophosphocholine => H+ + Glycerol-3-phosphate + Choline | cytosol | 3.1.4.2, 3.1.4.46 | 557433_._4_._peg_._66 | -
sn-Glycerol-3-phosphate:NADP+ 2-oxidoreductase | NADP + Glycerol-3-phosphate <=> NADPH + H+ + Glycerone-phosphate | cytosol | 1.1.1.94 | 557433_._4_._peg_._379 or 557433_._4_._peg_._379 | -
sn-Glycerol-3-phosphate:NAD+ 2-oxidoreductase | NAD + Glycerol-3-phosphate <=> NADH + H+ + Glycerone-phosphate | cytosol | 1.1.1.8, 1.1.1.94 | 557433_._4_._peg_._379 or 557433_._4_._peg_._379 | -
Acyl-CoA:glycerone-phosphate O-acyltransferase | Glycerone-phosphate + Acyl-CoA <=> CoA + Acylglycerone phosphate | cytosol | 2.3.1.42 | 557433_._4_._peg_._1847 | -
sn-Glycero-3-phosphoethanolamine glycerophosphohydrolase | H2O + Glycerophosphoethanolamine <=> H+ + Glycerol-3-phosphate + Aminoethanol | cytosol | 3.1.4.2, 3.1.4.46 | 557433_._4_._peg_._66 | -
CTP:sn-glycerol-3-phosphate cytidylyltransferase | CTP + Glycerol-3-phosphate => PPi + CDPglycerol | cytosol | 2.7.7.39 | - | -
ethanolamine ammonia-lyase (acetaldehyde-forming) | Aminoethanol <=> NH3 + Acetaldehyde | cytosol | 4.3.1.7 | 557433_._4_._peg_._139 | -
ATP:choline phosphotransferase | ATP + Choline <=> ADP + H+ + Phosphocholine | cytosol | 2.7.1.32 | 557433_._4_._peg_._931 | -
CTP:ethanolamine-phosphate cytidylyltransferase | CTP + Phosphoethanolamine <=> PPi + CDPethanolamine | cytosol | 2.7.7.14 | 557433_._4_._peg_._1285 | -